MegaModel for ASV00362;seqs=60408;samples=206 from 1 members (ModelSEED/MicrobiomeNotebooks): Nucleotide Salvage Pathway
Organism: an organism or community that the file does not name
47 reactions and 27 genes.
The model file names no subsystems; reactions are grouped by the subsystem or pathway that their identifiers have in BiGG, VMH, KEGG or MetaCyc, so a group may be only a fragment of its pathway.

- AMP + ATP <-> 2 ADP in the cytosol. Adenylate Kinase (EC 2.7.4.3), encoded by Guyana_massiliensis_LF_3.RAST.CDS.1425.
- ADPribose + Water -> alpha-D-Ribose 5-phosphate + AMP + 2 proton in the cytosol. ADPribose Diphosphatase (EC 3.6.1.13), encoded by Guyana_massiliensis_LF_3.RAST.CDS.1939 or Guyana_massiliensis_LF_3.RAST.CDS.365.
- Cytidine + Water + proton -> Uridine + Ammonium in the cytosol. Cytidine Deaminase (EC 3.5.4.5), encoded by Guyana_massiliensis_LF_3.RAST.CDS.594.
- hydrogenphosphate + Uridine <-> alpha-D-Ribose 1-phosphate + uracil in the cytosol. Pyrimidine-Nucleoside Phosphorylase (Uracil) (EC 2.4.2.2, 2.4.2.3), encoded by Guyana_massiliensis_LF_3.RAST.CDS.1827.
- Adenosine + hydrogenphosphate <-> Adenine + alpha-D-Ribose 1-phosphate in the cytosol. Purine-Nucleoside Phosphorylase (Adenosine) (EC 2.4.2.1), encoded by Guyana_massiliensis_LF_3.RAST.CDS.1241.
- 5-Phospho-alpha-D-ribose 1-diphosphate + Adenine -> AMP + Diphosphate in the cytosol. Adenine Phosphoribosyltransferase (EC 2.4.2.7, 2.4.2.8), encoded by Guyana_massiliensis_LF_3.RAST.CDS.295.
- 2-deoxyadenosine + hydrogenphosphate <-> 2-Deoxy-D-ribose 1-phosphate + Adenine in the cytosol. Purine-Nucleoside Phosphorylase (Deoxyadenosine) (EC 2.4.2.1), encoded by Guyana_massiliensis_LF_3.RAST.CDS.1241.
- Deoxyuridine + hydrogenphosphate <-> 2-Deoxy-D-ribose 1-phosphate + uracil in the cytosol. Deoxyuridine Phosphorylase (EC 2.4.2.1, 2.4.2.2, 2.4.2.3, 2.4.2.4), encoded by Guyana_massiliensis_LF_3.RAST.CDS.1241 or Guyana_massiliensis_LF_3.RAST.CDS.1827.
- Deoxyguanosine + hydrogenphosphate <-> 2-Deoxy-D-ribose 1-phosphate + Guanine in the cytosol. Purine-Nucleoside Phosphorylase (Deoxyguanosine) (EC 2.4.2.1, 2.4.2.4), encoded by Guyana_massiliensis_LF_3.RAST.CDS.1241.
- Deoxyinosine + hydrogenphosphate <-> 2-Deoxy-D-ribose 1-phosphate + Hypoxanthine in the cytosol. Purine-Nucleoside Phosphorylase (Deoxyinosine) (EC 2.4.2.1, 2.4.2.4), encoded by Guyana_massiliensis_LF_3.RAST.CDS.1241.
- Hypoxanthine + Water + Nicotinamide adenine dinucleotide -> Xanthine + proton + Nicotinamide adenine dinucleotide - reduced in the cytosol. hypoxanthine dehydrogenase (EC 1.17.1.4), encoded by Guyana_massiliensis_LF_3.RAST.CDS.1418 or Guyana_massiliensis_LF_3.RAST.CDS.1419.
- xanthosine + hydrogenphosphate <-> alpha-D-Ribose 1-phosphate + Xanthine in the cytosol. Purine-Nucleoside Phosphorylase (Xanthosine) (EC 2.4.2.-, 2.4.2.1), encoded by Guyana_massiliensis_LF_3.RAST.CDS.1241.
- Guanosine + hydrogenphosphate <-> Guanine + alpha-D-Ribose 1-phosphate in the cytosol. Purine-Nucleoside Phosphorylase (Guanosine) (EC 2.4.2.1, 2.4.2.15), encoded by Guyana_massiliensis_LF_3.RAST.CDS.1241.
- Guanine + 5-Phospho-alpha-D-ribose 1-diphosphate -> GMP + Diphosphate in the cytosol. Guanine Phosphoribosyltransferase (EC 2.4.2.22, 2.4.2.7, 2.4.2.8), encoded by Guyana_massiliensis_LF_3.RAST.CDS.2884.
- ATP + GMP <-> ADP + GDP in the cytosol. Guanylate Kinase (GMP:ATP) (EC 2.7.4.8), encoded by Guyana_massiliensis_LF_3.RAST.CDS.188.
- Inosine + hydrogenphosphate <-> Hypoxanthine + alpha-D-Ribose 1-phosphate in the cytosol. Purine-Nucleoside Phosphorylase (Inosine) (EC 2.4.2.1, 2.4.2.15), encoded by Guyana_massiliensis_LF_3.RAST.CDS.1241.
- Hypoxanthine + 5-Phospho-alpha-D-ribose 1-diphosphate -> IMP + Diphosphate in the cytosol. Hypoxanthine Phosphoribosyltransferase (Hypoxanthine) (EC 2.4.2.8), encoded by Guyana_massiliensis_LF_3.RAST.CDS.2884.
- 5-Phospho-alpha-D-ribose 1-diphosphate + Xanthine -> Diphosphate + Xanthosine 5-phosphate in the cytosol. xanthine phosphoribosyltransferase (EC 2.4.2.22, 2.4.2.8), encoded by Guyana_massiliensis_LF_3.RAST.CDS.2884 or Guyana_massiliensis_LF_3.RAST.CDS.1554.
- 5-Phospho-alpha-D-ribose 1-diphosphate + uracil -> Diphosphate + UMP in the cytosol. uracil phosphoribosyltransferase (EC 2.4.2.9), encoded by Guyana_massiliensis_LF_3.RAST.CDS.2482 and unknown gene.
- ATP + UMP <-> ADP + UDP in the cytosol. UMP Kinase (EC 2.7.4.14, 2.7.4.22, 2.7.4.4), no gene assigned.
- ATP + Uridine -> ADP + proton + UMP in the cytosol. Uridine Kinase (ATP:Uridine) (EC 2.7.1.213, 2.7.1.48), encoded by Guyana_massiliensis_LF_3.RAST.CDS.350.
- GTP + Uridine -> GDP + proton + UMP in the cytosol. uridine kinase (GTP:Uridine) (EC 2.7.1.48), encoded by Guyana_massiliensis_LF_3.RAST.CDS.350.
- ATP + Cytidine -> ADP + CMP + proton in the cytosol. ATPcytidine 5-Phosphotransferase (EC 2.7.1.213, 2.7.1.48), encoded by Guyana_massiliensis_LF_3.RAST.CDS.350.
- Cytidine + GTP -> CMP + GDP + proton in the cytosol. cytidine kinase (GTP) (EC 2.7.1.213, 2.7.1.48), encoded by Guyana_massiliensis_LF_3.RAST.CDS.350.
- ATP + CMP <-> CDP + ADP in the cytosol. Cytidylate Kinase (CMP) (EC 2.7.4.14, 2.7.4.25), encoded by Guyana_massiliensis_LF_3.RAST.CDS.2034 or Guyana_massiliensis_LF_3.RAST.CDS.2066.
- ATP + CDP <-> ADP + CTP in the cytosol. Nucleoside-Diphosphate Kinase (ATP:CDP) (EC 2.7.4.6), no gene assigned.
- CTP + Reduced thioredoxin -> dCTP + Water + Oxidized thioredoxin in the cytosol. ribonucleoside-triphosphate reductase (CTP) (EC 1.17.4.2), encoded by Guyana_massiliensis_LF_3.RAST.CDS.2857 or Guyana_massiliensis_LF_3.RAST.CDS.1221.
- CDP + Reduced thioredoxin -> dCDP + Water + Oxidized thioredoxin in the cytosol. Ribonucleoside-Diphosphate Reductase (CDP) (EC 1.17.4.1), encoded by unknown gene and Guyana_massiliensis_LF_3.RAST.CDS.455 and unknown gene.
- dCMP + ATP <-> dCDP + ADP in the cytosol. Cytidylate Kinase (dCMP) (EC 2.7.4.13, 2.7.4.14, 2.7.4.25), encoded by Guyana_massiliensis_LF_3.RAST.CDS.2034 or Guyana_massiliensis_LF_3.RAST.CDS.2066.
- Deoxycytidine + Water + proton -> Deoxyuridine + Ammonium in the cytosol. Deoxycytidine Deaminase (EC 3.5.4.5), encoded by Guyana_massiliensis_LF_3.RAST.CDS.594.
- ATP + Deoxyuridine -> ADP + dUMP + proton in the cytosol. Deoxyuridine Kinase (ATP:Deoxyuridine) (EC 2.7.1.145, 2.7.1.21), encoded by Guyana_massiliensis_LF_3.RAST.CDS.2872.
- dUMP + 5,10-Methylenetetrahydrofolate -> 7,8-Dihydrofolate + dTMP in the cytosol. Thymidylate Synthase (EC 2.1.1.45), encoded by Guyana_massiliensis_LF_3.RAST.CDS.799.
- dTMP + ATP -> dTDP + ADP in the cytosol. DTMP Kinase (EC 2.7.4.12, 2.7.4.13, 2.7.4.9), encoded by Guyana_massiliensis_LF_3.RAST.CDS.2791.
- ATP + dTDP <-> ADP + dTTP in the cytosol. Nucleoside-Diphosphate Kinase (ATP:dTDP) (EC 2.7.4.6), no gene assigned.
- dGMP + ATP <-> dGDP + ADP in the cytosol. Deoxyguanylate Kinase (dGMP:ATP) (EC 2.7.4.12, 2.7.4.13, 2.7.4.8), encoded by Guyana_massiliensis_LF_3.RAST.CDS.188.
- ATP + GDP <-> ADP + GTP in the cytosol. Nucleoside-Diphosphate Kinase (ATP:GDP) (EC 2.7.4.6), no gene assigned.
- ATP + UDP <-> ADP + UTP in the cytosol. Nucleoside-Diphosphate Kinase (ATP:UDP) (EC 2.7.4.6), no gene assigned.
- Reduced thioredoxin + UTP -> dUTP + Water + Oxidized thioredoxin in the cytosol. ribonucleoside-triphosphate reductase (UTP) (EC 1.17.4.2), encoded by Guyana_massiliensis_LF_3.RAST.CDS.2857 or Guyana_massiliensis_LF_3.RAST.CDS.1221.
- dUTP + Water -> dUMP + proton + Diphosphate in the cytosol. DUTP Diphosphatase (EC 3.6.1.-, 3.6.1.23, 3.6.1.9), encoded by Guyana_massiliensis_LF_3.RAST.CDS.2855.
- ATP + proton + Nicotinate D-ribonucleotide -> Deamino-NAD+ + Diphosphate in the cytosol. Nicotinate-Nucleotide Adenylyltransferase (EC 2.7.7.1, 2.7.7.18), encoded by Guyana_massiliensis_LF_3.RAST.CDS.1468.
- ADP + Reduced thioredoxin -> dADP + Water + Oxidized thioredoxin in the cytosol. Ribonucleoside-Diphosphate Reductase (ADP) (EC 1.17.4.1), encoded by unknown gene and Guyana_massiliensis_LF_3.RAST.CDS.455 and unknown gene.
- GDP + Reduced thioredoxin -> dGDP + Water + Oxidized thioredoxin in the cytosol. Ribonucleoside-Diphosphate Reductase (GDP) (EC 1.17.4.1), encoded by unknown genes and Guyana_massiliensis_LF_3.RAST.CDS.455.
- Reduced thioredoxin + UDP -> dUDP + Water + Oxidized thioredoxin in the cytosol. Ribonucleoside-Diphosphate Reductase (UDP) (EC 1.17.4.1), encoded by unknown gene and Guyana_massiliensis_LF_3.RAST.CDS.455 and unknown gene.
- ATP + Reduced thioredoxin -> dATP + Water + Oxidized thioredoxin in the cytosol. ribonucleoside-triphosphate reductase (ATP) (EC 1.17.4.2), encoded by Guyana_massiliensis_LF_3.RAST.CDS.1221 or Guyana_massiliensis_LF_3.RAST.CDS.2857.
- GTP + Reduced thioredoxin -> dGTP + Water + Oxidized thioredoxin in the cytosol. ribonucleoside-triphosphate reductase (GTP) (EC 1.17.4.2), encoded by Guyana_massiliensis_LF_3.RAST.CDS.1221 or Guyana_massiliensis_LF_3.RAST.CDS.2857.
- dGTP + Water -> Deoxyguanosine + triphosphate(5-) in the cytosol. Nucleoside triphosphate tripolyhydrolase (EC 3.1.5.1), encoded by Guyana_massiliensis_LF_3.RAST.CDS.2169 or Guyana_massiliensis_LF_3.RAST.CDS.2012 or Guyana_massiliensis_LF_3.RAST.CDS.738.
- Thymidine + ATP -> ADP + dTMP + proton in the cytosol. Thymidine Kinase (ATP:Thymidine) (EC 2.7.1.145, 2.7.1.21), encoded by Guyana_massiliensis_LF_3.RAST.CDS.2872.